Cardiolipin Biosynthesis CL(15:0/15:0/18:3(9Z,12Z,15Z)/22:1(13Z)) (SMP0097747, PW098770)

Organism: Drosophila melanogaster
Category: Metabolic

Summary
Cardiolipin (CL) is an important component of the inner mitochondrial membrane where it constitutes about 20% of the total lipid composition. It is essential for the optimal function of numerous enzymes that are involved in mitochondrial energy metabolism (Wikipedia). Cardiolipin biosynthesis occurs mainly in the mitochondria, but there also exists an alternative synthesis route for CDP-diacylglycerol that takes place in the endoplasmic reticulum. This second route may supplement this pathway. All membrane-localized enzymes are coloured dark green in the image. First, dihydroxyacetone phosphate (or glycerone phosphate) from glycolysis is used by the cytosolic enzyme glycerol-3-phosphate dehydrogenase [NAD(+)] to synthesize sn-glycerol 3-phosphate. Second, the mitochondrial outer membrane enzyme glycerol-3-phosphate acyltransferase esterifies an acyl-group to the sn-1 position of sn-glycerol 3-phosphate to form 1-acyl-sn-glycerol 3-phosphate (lysophosphatidic acid or LPA). Third, the enzyme 1-acyl-sn-glycerol-3-phosphate acyltransferase converts LPA into phosphatidic acid (PA or 1,2-diacyl-sn-glycerol 3-phosphate) by esterifying an acyl-group to the sn-2 position of the glycerol backbone. PA is then transferred to the inner mitochondrial membrane to continue cardiolipin synthesis. Fourth, magnesium-dependent phosphatidate cytidylyltransferase catalyzes the conversion of PA into CDP-diacylglycerol. Fifth, CDP-diacylglycerol--glycerol-3-phosphate 3-phosphatidyltransferase synthesizes phosphatidylglycerophosphate (PGP). Sixth, phosphatidylglycerophosphatase and protein-tyrosine phosphatase dephosphorylates PGP to form phosphatidylglycerol (PG). Last, cardiolipin synthase catalyzes the synthesis of cardiolipin by transferring a phosphatidyl group from a second CDP-diacylglycerol to PG. It requires a divalent metal cation cofactor.

Reactions and transport
1. NADH + Dihydroxyacetone phosphate + Hydrogen Ion => NAD + Glycerol 3-phosphate; catalysed by Glycerol-3-phosphate dehydrogenase [NAD(+)], cytoplasmic (Gpdh)
2. Pentadecanoyl-CoA + Glycerol 3-phosphate => Coenzyme A + LPA(15:0/0:0); catalysed by BcDNA.GH07066 (mino)
3. Pentadecanoyl-CoA + LPA(15:0/0:0) => Coenzyme A + PA(15:0/15:0); catalysed by 1-acyl-sn-glycerol-3-phosphate acyltransferase (Agpat1)
4. Transport: PA(15:0/15:0) [Mitochondrial Outer Membrane] => PA(15:0/15:0) [Mitochondrial Inner Membrane]
5. Cytidine triphosphate + PA(15:0/15:0) => CDP-DG(15:0/15:0) + Pyrophosphate; catalysed by Phosphatidate cytidylyltransferase (CdsA-RA); EC 2.7.7.41
6. CDP-DG(15:0/15:0) + Glycerol 3-phosphate => Cytidine monophosphate + PGP(15:0/15:0); catalysed by CDP-diacylglycerol--glycerol-3-phosphate 3-phosphatidyltransferase (PL D); EC 2.7.8.5
7. Water + PGP(15:0/15:0) => PG(15:0/15:0) + Phosphate; catalysed by Phosphatidylglycerophosphatase and protein-tyrosine phosphatase 1 (PTPMT1)
8. CDP-DG(18:3(9Z,12Z,15Z)/22:1(13Z)) + PG(15:0/15:0) => Cytidine monophosphate + CL(15:0/15:0/18:3(9Z,12Z,15Z)/22:1(13Z)); catalysed by Probable cardiolipin synthase (CMP-forming) (CLS)

Linked pathways
Glycolysis via Dihydroxyacetone phosphate

Proteins
Phosphatidate cytidylyltransferase (CdsA-RA, B6IDT4); BcDNA.GH07066 (mino, Q9Y137); 1-acyl-sn-glycerol-3-phosphate acyltransferase (Agpat1, Q9VYJ4); Glycerol-3-phosphate dehydrogenase [NAD(+)], cytoplasmic (Gpdh, Q9VML0); CDP-diacylglycerol--glycerol-3-phosphate 3-phosphatidyltransferase (PL D, Q9VE36); Phosphatidylglycerophosphatase and protein-tyrosine phosphatase 1 (PTPMT1, Q9VCI6); Probable cardiolipin synthase (CMP-forming) (CLS, Q9VBN4)

Metabolites
CDP-DG(15:0/15:0); CDP-DG(18:3(9Z,12Z,15Z)/22:1(13Z)); CL(15:0/15:0/18:3(9Z,12Z,15Z)/22:1(13Z)); Coenzyme A; Cytidine monophosphate; Cytidine triphosphate; Dihydroxyacetone phosphate; Glycerol 3-phosphate; Hydrogen Ion; LPA(15:0/0:0); NAD; NADH; PA(15:0/15:0); PG(15:0/15:0); PGP(15:0/15:0); Pentadecanoyl-CoA; Phosphate; Pyrophosphate; Water